Path2Models BMID000000141121: D-Alanine metabolism
Organism: Klebsiella variicola (strain At-22)
2 reactions and 9 genes.
The model assigns no subsystems; reactions are grouped by the KEGG pathway of their KEGG reaction, so a group may be only a fragment of its pathway. Arrows are two-way because the pipeline did not curate directions.

1. D-alanine:D-alanine ligase (ADP-forming) (MNXR614_i), EC 6.3.2.4
   H(+) + D-alanyl-D-alanine + ADP + phosphate <-> 2 D-alanine zwitterion + ATP  (intracellular)
   Genes: Kvar_4058 or Kvar_4286 or MetaCyc_GHXG_4124_MONOMER or MetaCyc_GHXG_4360_MONOMER

2. alanine racemase (MNXR626_i), EC 5.1.1.1
   D-alanine zwitterion <-> L-alanine zwitterion  (intracellular)
   Genes: Kvar_1881 or Kvar_4808 or MetaCyc_GHXG_707_MONOMER or MetaCyc_GHXG_1924_MONOMER or MetaCyc_GHXG_4893_MONOMER